Nucleotide Metabolism in an organism or community that the file does not name
Subsystem of NT5075 (franciscozorrilla/melanie_screen_GEMs), a genome-scale metabolic model of an organism or community that the file does not name. It holds 4 reactions and 4 genes.
The model file names no subsystems; reactions are grouped by the subsystem or pathway that their identifiers have in BiGG, VMH, KEGG or MetaCyc, so a group may be only a fragment of its pathway.

reaction | equation | compartment | EC | gene rule | PMID
Adenylate kinase (Inorganic triphosphate) | AMP + Inorganic triphosphate ⇌ ADP + Diphosphate | cytosol | 2.7.4.3 | NC_012778_1_300 | -
CMP deaminase | CMP + H+ + H2O → Ammonium + UMP | cytosol | 3.5.4.12 | NC_012780_1_432 | -
CTP synthase  NH3 | ATP + Ammonium + UTP → ADP + CTP + 2 H+ + Phosphate | cytosol | 6.3.4.2 | NC_012778_1_1583 | -
5-Methylcytosine aminohydrolase | H+ + H2O + 5-Methylcytosine ⇌ Ammonium + Thymine | cytosol | 3.5.4.1 | NC_012778_1_1900 | -

Genes: NC_012778_1_300, NC_012780_1_432, NC_012778_1_1583, NC_012778_1_1900